One subsystem of 61171.0 (lanl/friendlyNets), a genome-scale metabolic model of Holdemania filiformis: 11 reactions and 15 genes.
The model file names no subsystems; reactions are grouped by the subsystem or pathway that their identifiers have in BiGG, VMH, KEGG or MetaCyc, so a group may be only a fragment of its pathway.

reaction | equation | compartment | EC | gene rule | PMID
Carbon-dioxide:ammonia ligase (ADP-forming,carbamate-phosphorylating) | H2O + 2 ATP + CO2 + NH3 -> Carbamoylphosphate + 2 ADP + Phosphate + 3 H+ | cytosol | 6.3.4.16, 6.3.4.16- | WP_006057577.1 | -
L-aspartate:L-glutamine amido-ligase (AMP-forming) | L-Glutamine + H2O + ATP + L-Aspartate -> L-Asparagine + PPi + AMP + L-Glutamate + 2 H+ | cytosol | 6.3.5.4 | WP_270190806.1 | -
L-Glutamate:ammonia ligase (ADP-forming) | ATP + NH3 + L-Glutamate -> ADP + Phosphate + L-Glutamine + H+ | cytosol | 6.3.1.2 | WP_006058760.1 | -
L-Glutamine amidohydrolase | H2O + L-Glutamine -> NH3 + L-Glutamate | cytosol | 3.5.1.2, 3.5.1.38, 6.3.5.4 | WP_270190047.1 or WP_270190205.1 or WP_270190204.1 | -
L-Glutamate:NADP+ oxidoreductase (deaminating) | H2O + NADP + L-Glutamate <-> NADPH + NH3 + 2-Oxoglutarate + H+ | cytosol | 1.4.1.3, 1.4.1.4 | WP_117894827.1 or WP_270191350.1 | -
L-Aspartate:2-oxoglutarate aminotransferase | 2-Oxoglutarate + L-Aspartate <-> L-Glutamate + Oxaloacetate | cytosol | 2.6.1.1 | WP_270190757.1 or WP_270190757.1 or WP_270190756.1 or WP_270191521.1 or WP_006057547.1 | -
L-Glutamate:NADP+ oxidoreductase (transaminating) | NADP + 2 L-Glutamate <-> NADPH + 2-Oxoglutarate + L-Glutamine + H+ | cytosol | 1.4.1.13 | WP_117894827.1 | -
L-glutamine:D-fructose-6-phosphate isomerase (deaminating) | L-Glutamine + 6-O-phosphonato-beta-D-fructofuranose -> L-Glutamate + D-Glucosamine phosphate | cytosol | 2.6.1.16 | - | -
L-Asparagine amidohydrolase | H2O + L-Asparagine -> NH3 + L-Aspartate | cytosol | 3.5.1.1, 3.5.1.38 | WP_006061317.1 | -
L-Aspartate:ammonia ligase (AMP-forming) | ATP + NH3 + L-Aspartate -> PPi + AMP + 2 H+ + L-Asparagine | cytosol | 6.3.1.1, 6.3.5.4 | WP_270190057.1 | -
L-Aspartate ammonia-lyase | L-Aspartate <-> NH3 + Fumarate | cytosol | 3.5.1.38, 4.3.1.1 | WP_006060101.1 | -

Genes: WP_270190806.1, WP_270190057.1, WP_006058760.1, WP_006057577.1, WP_270190047.1, WP_270190205.1, WP_270190204.1, WP_117894827.1, WP_270191350.1, WP_270190757.1, WP_270190756.1, WP_270191521.1, WP_006057547.1, WP_006061317.1, WP_006060101.1

Subsystem: Alanine, aspartate and glutamate metabolism